NT5014 (franciscozorrilla/melanie_screen_GEMs): Putative Transporters
Organism: an organism or community that the file does not name
3 reactions and 1 gene.
The model file names no subsystems; reactions are grouped by the subsystem or pathway that their identifiers have in BiGG, VMH, KEGG or MetaCyc, so a group may be only a fragment of its pathway.

reaction | equation | compartment | EC | gene rule | PMID
GLCRt2r: D-glucarate transport via proton symport, reversible | D-Glucarate [extracellular space] + H+ [extracellular space] ⇌ D-Glucarate [cytosol] + H+ [cytosol] | several | - | - | -
GLUABUTt7: 4-aminobutyrate/glutamate antiport | 4-Aminobutanoate [cytosol] + L-Glutamate [extracellular space] ⇌ L-Glutamate [cytosol] + 4-Aminobutanoate [extracellular space] | several | - | NZ_DS499579_1_224 | -
HPPPNt2r: 3-(3-hydroxyphenyl)propionate transport via proton symport, reversible | 3-(3-hydroxy-phenyl)propionate [extracellular space] + H+ [extracellular space] ⇌ 3-(3-hydroxy-phenyl)propionate [cytosol] + H+ [cytosol] | several | - | - | -